A KEGG organism pathway
Organism: Pseudomonas sp. AN-1 (Prokaryotes > Bacteria > other Gammaproteobacteria > Pseudomonas)
The steps and any description are KEGG's general ones. This genome's genes are matched to them by orthology.
Only part of this genome's gene assignments is listed here.

Reactions
- Propenoyl-CoA <=> 3-Hydroxypropionyl-CoA. 3-Hydroxypropionyl-CoA <=> Propenoyl-CoA + H2O (R03045, EC 4.2.1.17). Catalysed by enoyl-CoA hydratase: SK095_02190, SK095_03680, paaF (SK095_17010); 3-hydroxyacyl-CoA dehydrogenase / enoyl-CoA hydratase / 3-hydroxybutyryl-CoA epimerase / enoyl-CoA isomerase: fadB (SK095_00800).
- 3-Oxopropanoate => Acetyl-CoA. 3-Oxopropanoate + CoA + NAD+ <=> Acetyl-CoA + CO2 + NADH + H+ (R00705, EC 1.2.1.18, 1.2.1.27). Catalysed by malonate-semialdehyde dehydrogenase (acetylating) / methylmalonate-semialdehyde dehydrogenase: SK095_02385.
- 3-Oxopropanoate => Acetyl-CoA. 3-Oxopropanoate + CoA + NADP+ <=> Acetyl-CoA + CO2 + NADPH + H+ (R00706, EC 1.2.1.18). Catalysed by malonate-semialdehyde dehydrogenase (acetylating) / methylmalonate-semialdehyde dehydrogenase: SK095_02385.
- 3-Oxopropanoate <=> beta-Alanine. L-Alanine + 3-Oxopropanoate <=> Pyruvate + beta-Alanine (R00907, EC 2.6.1.18). Catalysed by beta-alanine--pyruvate transaminase: SK095_03925.
- beta-Alanine => Pantothenate. ATP + (R)-Pantoate + beta-Alanine <=> AMP + Diphosphate + Pantothenate (R02473, EC 6.3.2.1). Catalysed by pantoate--beta-alanine ligase: panC (SK095_12455).
- L-Aspartate => beta-Alanine. L-Aspartate <=> beta-Alanine + CO2 (R00489, EC 4.1.1.11). Catalysed by aspartate 1-decarboxylase: panD (SK095_12460).
- 4-Aminobutyraldehyde => 4-Aminobutanoate. 4-Aminobutyraldehyde + NAD+ + H2O <=> 4-Aminobutanoate + NADH + H+ (R02549, EC 1.2.1.19). Catalysed by aminobutyraldehyde dehydrogenase: SK095_05765.

This pathway is beta-Alanine metabolism - Pseudomonas sp. AN-1.
KEGG pathway psao00410
Class: Metabolism > Metabolism of other amino acids
